oleate biosynthesis I (plants) in Arabidopsis thaliana
Subsystem of Athaliana_plastid_Thylakoid_Reconstruction_ComplexFix_070224 (samseaver/RNASeq_Enzyme_Abundance), a genome-scale metabolic model of Arabidopsis thaliana. It holds 3 reactions and 6 genes.
The model file names no subsystems; reactions are grouped by the subsystem or pathway that their identifiers have in BiGG, VMH, KEGG or MetaCyc, so a group may be only a fragment of its pathway.

- O2 + Stearoyl-[acyl-carrier protein] + Reduced-ferredoxins <-> 2 H2O + O-(S-(9Z)-octadecenoylpantetheine-4'-phosphoryl)-L-serine residue + Oxidized-ferredoxins in the d0. RXN-7903 (EC 1.14.19.2), encoded by SSI2 [AT2G43710] or AT3G02630.
- O-(S-(9Z)-octadecenoylpantetheine-4'-phosphoryl)-L-serine residue + H2O + H+ <-> Oleate + ACP in the d0. Acyl-[acyl-carrier protein] hydrolase (EC 3.1.2.14), encoded by FATB [AT1G08510] or FaTA [AT3G25110] or AT4G13050.
- Oleate + ATP + CoA -> cis-octadec-9-enoyl-coa + PPi + AMP + H+ in the d0. acyl coa transferase (c18:1(c9)) (EC 6.2.1.3), encoded by LACS9 [AT1G77590].

Genes: LACS9, FATB, FaTA, AT4G13050, SSI2, AT3G02630